Pentose and glucuronate interconversions, Ascorbate and aldarate metabolism in an organism or community that the file does not name
Subsystem of Automatically generated from KEGG database (eljungqvist/eciGEL), a genome-scale metabolic model of an organism or community that the file does not name. It holds 3 reactions and 3 genes.

reaction | equation | compartment | EC | gene rule | PMID
R00264: 2,5-dioxopentanoate:NADP+ 5-oxidoreductase | H2O + NADP+ + 2,5-Dioxopentanoate -> NADPH + 2-Oxoglutarate + 2 H+ | cytosol | 1.2.1.3, 1.2.1.26 | IB49_05715 | -
R01481: L-gulonate:NADP+ 6-oxidoreductase | NADP+ + L-Gulonate <-> NADPH + H+ + D-Glucuronate | cytosol | 1.1.1.2, 1.1.1.19 | IB49_13225 | -
R07127: ATP:3-dehydro-L-gulonate 6-phosphotransferase | ATP + 3-Dehydro-L-gulonate -> ADP + H+ + 3-Dehydro-L-gulonate 6-phosphate | cytosol | 2.7.1.53 | IB49_01370 | -